Tryptophan metabolism in Lactobacillus sp. UMNPBX16
Subsystem of Lactobacillus sp. UMNPBX16 (Tjmoutinho/Lactobacillus), a genome-scale metabolic model of Lactobacillus sp. UMNPBX16. It holds 5 reactions and 2 genes.
The model file names no subsystems; reactions are grouped by the subsystem or pathway that their identifiers have in BiGG, VMH, KEGG or MetaCyc, so a group may be only a fragment of its pathway.

- CO2 + 5-Hydroxykynurenamine ⇌ H+ + 5-Hydroxykynurenine in the cytosol. 5-Hydroxykynurenamine decarboxy-lyase (EC 4.1.1.28), encoded by 2042031_._3_._peg_._1692.
- L-Tryptophan + H+ → CO2 + Tryptamine in the cytosol. L-Tryptophan decarboxy-lyase (EC 4.1.1.105, 4.1.1.28), encoded by 2042031_._3_._peg_._1692.
- H2O + NADP + 5-(2'-Formylethyl)-4,6-dihydroxypicolinate ⇌ NADPH + 2 H+ + 5-(2'-Carboxyethyl)-4,6-dihydroxypicolinate in the cytosol. rxn03366 (EC 1.2.1.-), encoded by 2042031_._3_._peg_._1498.
- H2O + NAD + 5-(2'-Formylethyl)-4,6-dihydroxypicolinate ⇌ NADH + 2 H+ + 5-(2'-Carboxyethyl)-4,6-dihydroxypicolinate in the cytosol. rxn03365 (EC 1.2.1.-), encoded by 2042031_._3_._peg_._1498.
- H+ + 5-Hydroxy-L-tryptophan ⇌ CO2 + Serotonin in the cytosol. 5-Hydroxy-L-tryptophan decarboxy-lyase (EC 4.1.1.28), encoded by 2042031_._3_._peg_._1692.

Genes: 2042031_._3_._peg_._1692, 2042031_._3_._peg_._1498